One subsystem of KBase model GCF_000007485.1, a genome-scale metabolic model of Tropheryma whipplei str. Twist: 12 reactions and 6 genes.
The model file names no subsystems; reactions are grouped by the subsystem or pathway that their identifiers have in BiGG, VMH, KEGG or MetaCyc, so a group may be only a fragment of its pathway.

- L-Glutamine + Chorismate ⇌ L-Glutamate + ADC in the cytosol. chorismate:L-glutamine aminotransferase (EC 2.6.1.85), encoded by TWT_RS00065 or TWT_RS02225.
- ATP + L-Glutamate + Dihydropteroate → ADP + Phosphate + H+ + Dihydrofolate in the cytosol. 7,8-dihydropteroate:L-glutamate ligase (ADP-forming) (EC 6.3.2.12, 6.3.2.17), encoded by TWT_RS02720.
- ATP + L-Glutamate + Tetrahydrofolate → ADP + Phosphate + H+ + THF-L-glutamate in the cytosol. Tetrahydrofolate:L-glutamate gamma-ligase (ADP-forming) (EC 6.3.2.17), encoded by TWT_RS02720.
- ADC → Pyruvate + H+ + ABEE in the cytosol. 4-amino-4-deoxychorismate pyruvate-lyase (EC 4.1.3.38), encoded by TWT_RS03025.
- ABEE + 2-Amino-4-hydroxy-6-hydroxymethyl-7-8-dihydropteridinediphosphate → PPi + H+ + Dihydropteroate in the cytosol. 2-amino-4-hydroxy-6-hydroxymethyl-7,8-dihydropteridine-diphosphate:4-aminobenzoate 2-amino-4-hydroxydihydropteridine-6-methenyltransferase (EC 2.5.1.15), encoded by TWT_RS03285.
- ABEE + 6-hydroxymethyl dihydropterin ⇌ H2O + Dihydropteroate in the cytosol. 2-amino-4-hydroxy-6-hydroxymethyl-7,8-dihydropteridine:4-aminobenzoate 2-amino-4-hydroxydihydropteridine-6-methenyltransferase (EC 2.5.1.15), encoded by TWT_RS03285.
- H2O + GTP → Formamidopyrimidine nucleoside triphosphate in the cytosol. GTP 8,9-hydrolase (EC 3.5.4.16), encoded by TWT_RS03290.
- H2O + Formamidopyrimidine nucleoside triphosphate ⇌ Formate + H+ + 2,5-Diaminopyrimidine nucleoside triphosphate in the cytosol. formamidopyrimidine nucleoside triphosphate amidohydrolase (EC 3.5.4.16), encoded by TWT_RS03290.
- 2,5-Diaminopyrimidine nucleoside triphosphate ⇌ 2,5-Diamino-6-(5'-triphosphoryl-3',4'-trihydroxy-2'-oxopentyl)- amino-4-oxopyrimidine in the cytosol. 2,5-Diaminopyrimidine nucleoside triphosphate mutase (EC 3.5.4.16), encoded by TWT_RS03290.
- 2,5-Diamino-6-(5'-triphosphoryl-3',4'-trihydroxy-2'-oxopentyl)- amino-4-oxopyrimidine → H2O + 7,8-Dihydroneopterin 3'-triphosphate in the cytosol. 2-Amino-4-hydroxy-6-(erythro-1,2,3-trihydroxypropyl) dihydropteridine triphosphate hydrolase (EC 3.5.4.16), encoded by TWT_RS03290.
- 3 H2O + 7,8-Dihydroneopterin 3'-triphosphate → 3 Phosphate + 3 H+ + Dihydroneopterin in the cytosol. 2-Amino-4-hydroxy-6-(erythro-1,2,3-trihydroxypropyl) dihydropteridine triphosphate phosphohydrolase (alkaline optimum) (EC 3.1.3.1), no gene assigned.
- Dihydroneopterin → Glycolaldehyde + 6-hydroxymethyl dihydropterin in the cytosol. 2-amino-4-hydroxy-6-(D-erythro-1,2,3-trihydroxypropyl)-7,8-dihydropteridine glycolaldehyde-lyase (EC 4.1.2.25), no gene assigned.

Genes: TWT_RS03285, TWT_RS03290, TWT_RS03025, TWT_RS00065, TWT_RS02225, TWT_RS02720

Subsystem: Folate biosynthesis